B_producta (DriesClose/Validation-PaRMMoSaHN): methyl tert-butyl ether degradation
Organism: an organism or community that the file does not name
21 reactions and 4 genes.

reaction | equation | compartment | EC | gene rule | PMID
Acetyl-CoA:acetyl-CoA C-acetyltransferase | 2 Acetyl-CoA <=> CoA + Acetoacetyl-CoA | cytosol | 2.3.1.16, 2.3.1.9 | OCPOBL_18985 | -
(S)-3-Hydroxybutanoyl-CoA:NAD+ oxidoreductase | NAD + (S)-3-Hydroxybutyryl-CoA <=> H+ + NADH + Acetoacetyl-CoA | cytosol | 1.1.1.35 | OCPOBL_18975 | -
butanoyl-CoA:acetyl-CoA C-butanoyltransferase | Acetyl-CoA + Butyryl-CoA <=> CoA + 3-Oxohexanoyl-CoA | cytosol | 2.3.1.9, 2.3.1.16 | OCPOBL_18985 | -
(S)-Hydroxyhexanoyl-CoA:NAD+ oxidoreductase | NAD + (S)-Hydroxyhexanoyl-CoA <=> H+ + NADH + 3-Oxohexanoyl-CoA | cytosol | 1.1.1.35 | OCPOBL_18975 | -
(S)-3-Hydroxyhexadecanoyl-CoA:NAD+ oxidoreductase | NAD + (S)-3-Hydroxyhexadecanoyl-CoA <=> H+ + NADH + 3-Oxopalmitoyl-CoA | cytosol | 1.1.1.35 | OCPOBL_18975 | -
(S)-3-Hydroxydodecanoyl-CoA:NAD+ oxidoreductase | NAD + (S)-3-Hydroxydodecanoyl-CoA <=> H+ + NADH + 3-Oxododecanoyl-CoA | cytosol | 1.1.1.35 | OCPOBL_18975 | -
(S)-Hydroxydecanoyl-CoA:NAD+ oxidoreductase | NAD + (S)-Hydroxydecanoyl-CoA <=> H+ + NADH + 3-Oxodecanoyl-CoA | cytosol | 1.1.1.35 | OCPOBL_18975 | -
(S)-Hydroxyoctanoyl-CoA:NAD+ oxidoreductase | NAD + (S)-Hydroxyoctanoyl-CoA <=> H+ + NADH + 3-Oxooctanoyl-CoA | cytosol | 1.1.1.35 | OCPOBL_18975 | -
3alpha,7alpha,24-trihydroxy-5beta-cholestanoyl-CoA:NAD+ oxidoreductase | NAD + 3alpha,7alpha,24-Trihydroxy-5beta-cholestanoyl-CoA <=> H+ + NADH + 3alpha,7alpha-Dihydroxy-5beta-24-oxocholestanoyl-CoA | cytosol | 1.1.1.35 | OCPOBL_18975 | -
3alpha,7alpha,12alpha,24-tetrahydroxy-5beta-cholestanoyl-CoA:NAD+ oxidoreductase | NAD + 3alpha,7alpha,12alpha,24-Tetrahydroxy-5beta-cholestanoyl-CoA <=> H+ + NADH + 3alpha,7alpha,12alpha-Trihydroxy-5beta-24-oxocholestanoyl-CoA | cytosol | 1.1.1.35 | OCPOBL_18975 | -
3alpha,7alpha,12alpha,24-tetrahydroxy-5beta-cholestanoyl-CoA:NAD+ oxidoreductase | NAD + (24R,25R)-3alpha,7alpha,12alpha,24-Tetrahydroxy-5beta-cholestan-26- oyl-CoA <=> H+ + NADH + 3alpha,7alpha,12alpha-Trihydroxy-5beta-24-oxocholestanoyl-CoA | cytosol | 1.1.1.35 | OCPOBL_18975 | -
(3S)-3-Hydroxyacyl-CoA:NAD+ oxidoreductase | NAD + (Hydroxymethylphenyl)succinyl-CoA <=> H+ + NADH + Benzoylsuccinyl-CoA | cytosol | 1.1.1.35 | OCPOBL_18975 | -
(S)-3-hydroxyacyl-CoA:NAD+ oxidoreductase | H+ + NADH + 3-Oxoadipyl-CoA => NAD + (3S)-3-Hydroxyadipyl-CoA | cytosol | 1.1.1.35 | OCPOBL_18975 | -
(3S)-3-Hydroxyacyl-CoA:NAD+ oxidoreductase | NAD + (S)-3-Hydroxyacyl-CoA <=> H+ + NADH + 3-Oxoacyl-CoA | cytosol | 1.1.1.35 | OCPOBL_18975 | -
(S)-3-Hydroxytetradecanoyl-CoA:NAD+ oxidoreductase | H+ + NADH + 3-Oxotetradecanoyl-CoA => NAD + (S)-3-Hydroxytetradecanoyl-CoA | cytosol | 1.1.1.35 | OCPOBL_18975 | -
rxn07680 | NAD + 3-Hydroxy-OPC8-CoA <=> H+ + NADH + 3-Oxo-OPC8-CoA | cytosol | 1.1.1.35 | OCPOBL_18975 | -
rxn07684 | NAD + 3-Hydroxy-OPC6-CoA <=> H+ + NADH + 3-Oxo-OPC6-CoA | cytosol | 1.1.1.35 | OCPOBL_18975 | -
rxn07688 | NAD + 3-Hydroxy-OPC4-CoA <=> H+ + NADH + 3-Oxo-OPC4-CoA | cytosol | 1.1.1.35 | OCPOBL_18975 | -
3-hydroxy-5-methylhex-4-enoyl-CoA:NAD+ oxidoreductase | NAD + 3-Hydroxy-5-methylhex-4-enoyl-CoA <=> H+ + NADH + 5-Methyl-3-oxo-4-hexenoyl-CoA | cytosol | 1.1.1.35 | OCPOBL_18975 | -
3-hydroxyacyl-CoA dehydrogenase (3-oxooctadecanoyl-CoA) | NAD + (S)-3-Hydroxyoctadecanoyl-CoA => H+ + NADH + 3-Oxostearoyl-CoA | cytosol | 1.1.1.35 | OCPOBL_18975 | -
3-Hydroxy-2-methylpropanoate:NAD+ oxidoreductase | NAD + (2R)-3-hydroxy-2-methylpropanoate <=> H+ + NADH + (2S)-2-methyl-3-oxopropanoate | cytosol | 1.1.1.35 | OCPOBL_06065 or OCPOBL_13295 or OCPOBL_18975 | -